One subsystem of AGORA2 Lactobacillus crispatus MV 3A US, a genome-scale metabolic model of Lactobacillus crispatus MV 3A US, version 2.01: 5 reactions and 11 genes.
Reactions are grouped by the subsystem they have in other AGORA2 strains.

1. 3, 4-Dihydroxyphenylethyleneglycol:NAD+ Oxidoreductase, EC 1.1.1.1
   3,4-Dihydroxymandelaldehyde + H+ + NADH <-> 3,4-Dihydroxyphenylethyleneglycol + NAD+  (cytoplasm)
   Genes: HMPREF0508_RS01410 or WP_005726971.1 or HMPREF0508_RS01310
   Rhea 31150; KEGG R04880; MetaNetX MNXR94833

2. 3-Maleylpyruvate cis-trans-isomerase
   Maleylpyruvate <-> 3-Fumarylpyruvate  (cytoplasm)
   Genes: WP_005718107.1

3. ATP:[protein]-L-tyrosine O-phosphotransferase (receptor-type)
   ATP + H+ + Protein tyrosine <-> Protein Tyrosine Phosphate + ADP  (cytoplasm)
   Genes: WP_005720992.1 or WP_005720322.1 or WP_035450414.1 or WP_005718161.1

4. Tyrosine Transaminase, EC 2.6.1.1, 2.6.1.5, 2.6.1.57, 2.6.1.9
   2-Oxoglutarate + L-tyrosine <-> 3-(4-hydroxyphenyl)pyruvate + L-glutamate  (cytoplasm)
   Genes: 575597.3.1314_18.peg
   KEGG R00734; MetaNetX MNXR105000

5. 4-Hydroxyphenylpyruvate:oxygen oxidoreductase (decarboxylating)
   2 3-(4-hydroxyphenyl)pyruvate + O2 -> 2 4-hydroxyphenylacetate + 2 CO2  (cytoplasm)
   Genes: HMPREF0508_RS02950 or WP_005723618.1

Subsystem: Tyrosine metabolism